One subsystem of AGORA2 Enterococcus faecalis WH571, a genome-scale metabolic model of Enterococcus faecalis WH571, version 2.01: 11 reactions and 12 genes.

1. 3-deoxy-D-arabino-heptulosonate 7-phosphate synthetase, EC 4.1.2.15
   D-Erythrose 4-phosphate + H2O + Phosphoenolpyruvate => 2-Dehydro-3-deoxy-D-arabino-heptonate 7-phosphate + phosphate  (cytosol)
   Genes: unknown genes and UE1_RS14035
   MetaNetX MNXR1486

2. 3-dehydroquinate synthase, EC 4.2.3.4
   2-Dehydro-3-deoxy-D-arabino-heptonate 7-phosphate => 3-Dehydroquinate + phosphate  (cytosol)
   Genes: UE1_RS14040
   MetaNetX MNXR1594

3. 3-dehydroquinate dehydratase, irreversible, EC 4.2.1.10
   3-Dehydroquinate => 3-Dehydroshikimate + H2O  (cytosol)
   Genes: UE1_RS14895
   MetaNetX MNXR55233

4. shikimate dehydrogenase, EC 1.1.1.25
   3-Dehydroshikimate + H+ + NADPH <=> NADP+ + Shikimate  (cytosol)
   Genes: UE1_RS14030
   MetaNetX MNXR55917

5. shikimate kinase, EC 2.7.1.71
   ATP + Shikimate => ADP + H+ + Shikimate 5-phosphate  (cytosol)
   Genes: 1158631.3.1512_1.peg
   MetaNetX MNXR4842

6. 3-phosphoshikimate 1-carboxyvinyltransferase, EC 2.5.1.19
   Phosphoenolpyruvate + Shikimate 5-phosphate <=> 5-O-(1-Carboxyvinyl)-3-phosphoshikimate + phosphate  (cytosol)
   Genes: 1158631.3.1511.peg
   MetaNetX MNXR4464

7. chorismate synthase, EC 4.2.3.5
   5-O-(1-Carboxyvinyl)-3-phosphoshikimate => chorismate + phosphate  (cytosol)
   Genes: 1158631.3.1509.peg
   MetaNetX MNXR1160

8. chorismate mutase, EC 5.4.99.5
   chorismate => Prephenate  (cytosol)
   Genes: 1158631.3.272_10.peg
   MetaNetX MNXR1159

9. L-arogenate:2-oxoglutarate aminotransferase, EC 2.6.1.57
   L-Arogenate + Oxaloacetate <=> L-aspartate + Prephenate  (cytosol)
   Genes: 1158631.3.166_21.peg or 1158631.3.2122_21.peg or 1158631.3.823_21.peg
   MetaNetX MNXR8691

10. prephenate dehydratase, EC 4.2.1.51
   H+ + Prephenate => CO2 + H2O + keto-phenylpyruvate  (cytosol)
   Genes: 1158631.3.1513_13.peg
   MetaNetX MNXR4404

11. Phenylalanine Transaminase, EC 2.6.1.1, 2.6.1.42, 2.6.1.5, 2.6.1.57, 2.6.1.58, 2.6.1.9
   2-Oxoglutarate + L-phenylalanine <=> L-glutamate + keto-phenylpyruvate  (cytosol)
   Genes: 1158631.3.166_21.peg or 1158631.3.2122_21.peg or 1158631.3.823_21.peg
   Rhea 25155; KEGG R00694; MetaNetX MNXR102631

Subsystem: Phenylalanine metabolism